Path2Models BMID000000140513: genome-scale metabolic model of Sus scrofa
Generated automatically from KEGG and MetaCyc with the SuBliMinaL Toolbox for the Path2Models project (PMID 24180668). The file also holds 1708 placeholder transport steps without genes, one for each metabolite, which are not listed.

The model has 1798 reactions, 3358 metabolites and 1367 genes. Metabolites by compartment: intracellular 1663, extracellular 1662, biomass 33.
The model assigns no subsystems; reactions are grouped by the KEGG pathway of their KEGG reaction, so a group may be only a fragment of its pathway. Arrows are two-way because the pipeline did not curate directions.

Subsystems (reactions, genes):
- Purine metabolism: 103, 168
- Steroid hormone biosynthesis: 84, 41
- Pyrimidine metabolism: 77, 98
- Metabolism of xenobiotics by cytochrome P450: 72, 56
- Arginine and proline metabolism: 56, 52
- Tyrosine metabolism: 52, 36
- Fatty acid biosynthesis: 49, 21
- Glycosphingolipid biosynthesis - lacto and neolacto series: 48, 23
- Drug metabolism - cytochrome P450: 48, 55
- Glycerophospholipid metabolism: 47, 80
- Amino sugar and nucleotide sugar metabolism: 45, 51
- Primary bile acid biosynthesis: 44, 16
- Glycolysis / Gluconeogenesis: 39, 64
- Valine, leucine and isoleucine degradation: 39, 48
- Steroid biosynthesis: 37, 20
- Pyruvate metabolism: 36, 55
- Fatty acid degradation: 36, 45
- Tryptophan metabolism: 36, 40
- Arachidonic acid metabolism: 36, 63
- Alanine, aspartate and glutamate metabolism: 35, 33
- Glycine, serine and threonine metabolism: 34, 34
- N-Glycan biosynthesis: 34, 47
- Inositol phosphate metabolism: 33, 58
- Fatty acid elongation: 32, 39
- Biosynthesis of unsaturated fatty acids: 31, 24
- Sphingolipid metabolism: 30, 43
- Cysteine and methionine metabolism: 29, 35
- One carbon pool by folate: 28, 19
- Carbon fixation pathways in prokaryotes: 27, 54
- Glutathione metabolism: 27, 49
- Drug metabolism - other enzymes: 27, 33
- Citrate cycle (TCA cycle): 26, 30
- Starch and sucrose metabolism: 26, 45
- Galactose metabolism: 26, 28
- Lysine degradation: 24, 48
- Glycosphingolipid biosynthesis - ganglio series: 24, 13
- Glyoxylate and dicarboxylate metabolism: 23, 28
- Porphyrin and chlorophyll metabolism: 23, 33
- Aminoacyl-tRNA biosynthesis: 23, 40
- Folate biosynthesis: 23, 13
- Retinol metabolism: 23, 54
- Fructose and mannose metabolism: 22, 27
- Butanoate metabolism: 22, 36
- Reactions with no subsystem: 21, 34
- Nicotinate and nicotinamide metabolism: 21, 24
- Methane metabolism: 20, 32
- Propanoate metabolism: 20, 25
- Ubiquinone and other terpenoid-quinone biosynthesis: 20, 13
- Pentose phosphate pathway: 19, 20
- Carbon fixation in photosynthetic organisms: 18, 27
- beta-Alanine metabolism: 18, 26
- Glycerolipid metabolism: 18, 53
- Various types of N-glycan biosynthesis: 18, 30
- Pantothenate and CoA biosynthesis: 17, 19
- Ether lipid metabolism: 16, 40
- Terpenoid backbone biosynthesis: 15, 18
- Histidine metabolism: 15, 23
- Phenylalanine metabolism: 15, 23
- Glycosaminoglycan degradation: 14, 17
- Other types of O-glycan biosynthesis: 13, 19
- Selenocompound metabolism: 13, 16
- Vitamin B6 metabolism: 13, 6
- Pentose and glucuronate interconversions: 12, 22
- Caffeine metabolism: 12, 5
- Cyanoamino acid metabolism: 10, 8
- Mucin type O-Glycan biosynthesis: 10, 27
- Glycosaminoglycan biosynthesis - heparan sulfate / heparin: 9, 10
- alpha-Linolenic acid metabolism: 9, 20
- Ascorbate and aldarate metabolism: 8, 19
- Taurine and hypotaurine metabolism: 8, 15
- Phenylalanine, tyrosine and tryptophan biosynthesis: 8, 6
- Glycosaminoglycan biosynthesis - chondroitin sulfate / dermatan sulfate: 8, 12
- Glycosylphosphatidylinositol(GPI)-anchor biosynthesis: 8, 16
- Glycosphingolipid biosynthesis - globo series: 8, 13
- Sulfur metabolism: 7, 6
- Lysine biosynthesis: 7, 5
- Tropane, piperidine and pyridine alkaloid biosynthesis: 7, 9
- Riboflavin metabolism: 7, 12
- Isoquinoline alkaloid biosynthesis: 6, 11
- Nitrogen metabolism: 6, 5
- Valine, leucine and isoleucine biosynthesis: 6, 4
- Thiamine metabolism: 6, 4
- Chloroalkane and chloroalkene degradation: 6, 5
- Synthesis and degradation of ketone bodies: 5, 8
- Lipoic acid metabolism: 5, 3
- D-Glutamine and D-glutamate metabolism: 4, 4
- Betalain biosynthesis: 4, 3
- Styrene degradation: 4, 6
- Linoleic acid metabolism: 4, 29
- Benzoate degradation: 3, 6
- Glucosinolate biosynthesis: 3, 4
- D-Arginine and D-ornithine metabolism: 3, 1
- Streptomycin biosynthesis: 3, 9
- Biotin metabolism: 3, 2
- Sesquiterpenoid and triterpenoid biosynthesis: 3, 2
- Phenylpropanoid biosynthesis: 3, 1
- Steroid degradation: 2, 4
- Chlorocyclohexane and chlorobenzene degradation: 2, 1
- Caprolactam degradation: 2, 4
- Aminobenzoate degradation: 1, 3
- Insect hormone biosynthesis: 1, 1
- Novobiocin biosynthesis: 1, 5
- Indole alkaloid biosynthesis: 1, 1
- Butirosin and neomycin biosynthesis: 1, 5
- Tetracycline biosynthesis: 1, 2
- Aflatoxin biosynthesis: 1, 2
- Polyketide sugar unit biosynthesis: 1, 1
- Biosynthesis of vancomycin group antibiotics: 1, 1
- Phosphonate and phosphinate metabolism: 1, 2
- Zeatin biosynthesis: 1, 1
- Bisphenol degradation: 1, 3
- Fluorobenzoate degradation: 1, 1
- Carotenoid biosynthesis: 1, 1

Biomass reaction BIOMASS_REACTION: glycine + L-tyrosine zwitterion + L-aspartate(1-) + L-lysinium(1+) + L-threonine zwitterion + L-isoleucine zwitterion + L-leucine zwitterion + L-valine zwitterion + L-argininium(1+) + L-asparagine zwitterion + glutamate(1-) + L-glutamine zwitterion + L-proline + L-histidine zwitterion + L-alanine zwitterion + L-serine + L-cysteine zwitterion + L-methionine zwitterion + L-phenylalanine + L-tryptophan zwitterion + AMP + GMP(3-) + CMP + UMP(2-) + dAMP + dGMP(2-) + dCMP(2-) + dTMP + glycogen + ATP => ADP + phosphate + biomass